C5-branched dibasic acid metabolism in Homo sapiens
Subsystem of Generic genome-scale metabolic model of Homo sapiens (QuantitativeBiology/ai-hackathon-humangem), a genome-scale metabolic model of Homo sapiens. It holds 9 reactions and 6 genes.

1. cis-aconitate carboxy-lyase, EC 4.1.1.6
   cis-aconitate + H+ => CO2 + itaconate  (mitochondria)
   Genes: ACOD1
   Evidence: PMID 23610393, 31548418

2. Itaconate:CoA ligase (GDP-forming), EC 6.2.1.5
   CoA + GTP + itaconate <=> GDP + itaconyl-CoA + Pi  (mitochondria)
   Genes: (SUCLG1 and SUCLG2) or (SUCLA2 and SUCLG1)

3. Itaconate:CoA ligase (ADP-forming), EC 6.2.1.5
   ADP + itaconyl-CoA + Pi <=> ATP + CoA + itaconate  (mitochondria)
   Genes: (SUCLG1 and SUCLG2) or (SUCLA2 and SUCLG1)

4. (3S)-citramalyl-CoA hydro-lyase (itaconyl-CoA-forming), EC 4.2.1.56
   H2O + itaconyl-CoA => (3S)-citramalyl-CoA  (mitochondria)
   Genes: AUH
   Evidence: PMID 29056341

5. itaconyl-CoA hydratase ((3S)-citramalyl-CoA), EC 4.2.1.56
   (3S)-citramalyl-CoA <=> H2O + mesaconyl-CoA  (mitochondria)

6. succinate-CoA ligase (ADP-forming) (mesaconyl-CoA), EC 6.2.1.5
   ADP + mesaconyl-CoA + Pi <=> ATP + CoA + mesaconate  (mitochondria)
   Genes: (SUCLG1 and SUCLG2) or (SUCLA2 and SUCLG1)

7. succinate-CoA ligase (ADP-forming) (mesaconate), EC 6.2.1.5
   CoA + GTP + mesaconate <=> GDP + mesaconyl-CoA + Pi  (mitochondria)
   Genes: (SUCLG1 and SUCLG2) or (SUCLA2 and SUCLG1)

8. mesaconyl-CoA hydrolysis
   H2O + mesaconyl-CoA => acetyl-CoA + pyruvate  (mitochondria)

9. (3S)-citramalyl-CoA pyruvate-lyase (acetyl-CoA-forming), EC 4.1.3.25
   (3S)-citramalyl-CoA => acetyl-CoA + pyruvate  (mitochondria)
   Genes: CLYBL
   Evidence: PMID 24334609